# Bacterial chemotaxis - Alteromonas macleodii ATCC 27126
KEGG pathway amac02030
Organism: Alteromonas macleodii ATCC 27126 (Prokaryotes > Bacteria > other Gammaproteobacteria > Alteromonas)
Derived from the reference map by orthology, which does not show that the pathway is active here.
Class: Cellular Processes > Cell motility

[Interactions and regulation (reference wiring, genes placed by orthology)]
- MASE_01175 [cheA]/MASE_01215 [cheA]/MASE_14110 [cheA] activates MASE_01170 [cheY] group (MASE_01170 [cheY], MASE_01210 [cheY], MASE_04940 [cheY], MASE_05980 [cheY], MASE_09325 [cheY], MASE_14095 [cheY], MASE_14115 [cheY], MASE_15740 [cheY]), MASE_01200 [cheB] group (MASE_01200 [cheB], MASE_01245 [cheB], MASE_04960 [cheB], MASE_14130 [cheB]) and MASE_04635 [cheV]/MASE_13035 [cheV] by phosphorylation.
- MASE_01200 [cheB] group activates and inhibits MASE_00660 [mcp] group (MASE_00660 [mcp], MASE_01165 [mcp], MASE_01185 [mcp], MASE_01205 [mcp], MASE_01225 [mcp], MASE_01230 [mcp], MASE_01475 [mcp], MASE_02425 [mcp], MASE_02815 [mcp], MASE_02935 [mcp], MASE_03160 [mcp], MASE_03765 [mcp], MASE_06695 [mcp], MASE_10600 [mcp], MASE_11390 [mcp], MASE_12770 [mcp], MASE_14090 [mcp], MASE_14140 [mcp], MASE_15580 [mcp], MASE_16490 [mcp], MASE_17005 [mcp]) and MASE_17975 [aer] by demethylation.
- MASE_17975 [aer] activates the complex of MASE_01180 [cheW] group (MASE_01180 [cheW], MASE_01220 [cheW], MASE_04970 [cheW], MASE_04975 [cheW], MASE_14135 [cheW]) + MASE_01175 [cheA]/MASE_01215 [cheA]/MASE_14110 [cheA].
- MASE_00660 [mcp] group activates the complex of MASE_01180 [cheW] group + MASE_01175 [cheA]/MASE_01215 [cheA]/MASE_14110 [cheA].
- MASE_01170 [cheY] group acts indirectly on the complex of fliN + fliM + fliG.
- MASE_01170 [cheY] group dissociates from MASE_09330 [cheC]/MASE_15745 [cheC].
- MASE_09330 [cheC]/MASE_15745 [cheC] binds MASE_01195 [cheD]/MASE_01240 [cheD].
- MASE_01195 [cheD]/MASE_01240 [cheD] activates MASE_00660 [mcp] group and MASE_17975 [aer].
- The complex of fliN + fliM + fliG acts indirectly on the complex of MASE_12370 [motA] + motB.
- MASE_01190 [cheR] group (MASE_01190 [cheR], MASE_01235 [cheR], MASE_04645 [cheR], MASE_14120 [cheR]) activates and inhibits MASE_00660 [mcp] group and MASE_17975 [aer] by methylation.
- MASE_04945 [cheZ] inhibits MASE_01170 [cheY] group by dephosphorylation.
- MASE_17865 [cheX] inhibits MASE_01170 [cheY] group by dephosphorylation.
- fliN inhibits MASE_01170 [cheY] group by dephosphorylation.

[Genes]
- MASE_00660: putative methyl-accepting chemotaxis protein [K03406]
- MASE_01165: methyl-accepting chemotaxis protein [K03406]
- MASE_01185: Pas/Pac sensor containing methyl-accepting chemotaxis sensory transducer [K03406]
- MASE_01205: methyl-accepting chemotaxis protein [K03406]
- MASE_01225: methyl-accepting chemotaxis sensory transducer with Pas/Pac sensor [K03406]
- MASE_01230: methyl-accepting chemotaxis sensory transducer with Pas/Pac sensor [K03406]
- MASE_01475: methyl-accepting chemotaxis protein [K03406]
- MASE_02425: putative chemotaxis sensory protein [K03406]
- MASE_02815: putative chemotaxis transducer [K03406]
- MASE_02935: methyl-accepting chemotaxis protein [K03406]
- MASE_03160: methyl-accepting chemotaxis protein [K03406]
- MASE_03765: Pas/Pac sensor containing methyl-accepting chemotaxis sensory transducer [K03406]
- MASE_06695: methyl-accepting chemotaxis sensory transducer [K03406]
- MASE_10600: methyl-accepting chemotaxis protein [K03406]
- MASE_11390: methyl-accepting chemotaxis protein [K03406]
- MASE_12770: Methyl-accepting chemotaxis protein [K03406]
- MASE_14090: chemotaxis sensory transducer protein [K03406]
- MASE_14140: chemotaxis sensory transducer protein [K03406]
- MASE_15580: methyl-accepting chemotaxis sensory transducer with Pas/Pac sensor [K03406]
- MASE_16490: methyl-accepting chemotaxis protein [K03406]
- MASE_17005: methyl-accepting chemotaxis sensory transducer [K03406]
- MASE_17975: methyl-accepting chemotaxis protein [K03776]
- MASE_01175: two-component sensor CheA [K03407; EC 2.7.13.3]
- MASE_01215: putative two-component sensor (CheA) [K03407; EC 2.7.13.3]
- MASE_14110: chemotaxis protein CheA [K03407; EC 2.7.13.3]
- MASE_01180: CheW protein [K03408]
- MASE_01220: CheW protein [K03408]
- MASE_04970: CheW protein [K03408]
- MASE_04975: chemotaxis protein CheW [K03408]
- MASE_14135: CheW protein [K03408]
- MASE_01170: chemotaxis protein CheY [K03413]
- MASE_01210: chemotaxis protein CheY [K03413]
- MASE_04940: chemotaxis protein CheY [K03413]
- MASE_05980: chemotaxis protein CheY/response regulator receiver domain-containing protein [K03413]
- MASE_09325: response regulator [K03413]
- MASE_14095: Response regulator receiver domain-containing protein (CheY) [K03413]
- MASE_14115: chemotaxis protein CheY [K03413]
- MASE_15740: response regulator [K03413]
- MASE_09330: chemotaxis protein CheC [K03410]
- MASE_15745: chemotaxis protein CheC [K03410]
- MASE_04945: chemotaxis protein cheZ [K03414]
- MASE_17865: CheC-like protein [K03409]
- MASE_01200: chemotaxis-specific methylesterase [K03412; EC 3.1.1.61, 3.5.1.44]
- MASE_01245: chemotaxis-specific protein-glutamate methyltransferase [K03412; EC 3.1.1.61, 3.5.1.44]
- MASE_04960: chemotaxis-specific protein-glutamate methyltransferase [K03412; EC 3.1.1.61, 3.5.1.44]
- MASE_14130: Two component CheB methylesterase [K03412; EC 3.1.1.61, 3.5.1.44]
- MASE_04635: chemotaxis protein [K03415]
- MASE_13035: chemotaxis protein CheV [K03415]
- MASE_01195: chemoreceptor glutamine deamidase CheD [K03411; EC 3.5.1.44]
- MASE_01240: chemoreceptor glutamine deamidase CheD [K03411; EC 3.5.1.44]
- MASE_01190: protein-glutamate O-methyltransferase [K00575; EC 2.1.1.80]
- MASE_01235: protein-glutamate O-methyltransferase [K00575; EC 2.1.1.80]
- MASE_04645: chemotaxis protein CheR [K00575; EC 2.1.1.80]
- MASE_14120: chemotaxis protein methyltransferase CheR [K00575; EC 2.1.1.80]
- fliG (MASE_04845): flagellar motor switch protein G [K02410]
- fliM (MASE_04875): flagellar motor switch protein FliM [K02416]
- fliN (MASE_04880): flagellar motor switch protein [K02417]
- MASE_12370: flagellar motor protein PomA [K02556]
- motB (MASE_12365): flagellar motor protein MotB [K02557]
